Glycine and Serine Metabolism in an organism or community that the file does not name
Subsystem of SRR9275404.asm1 (Gibbons-Lab/2021_microbiome_course_data), a genome-scale metabolic model of an organism or community that the file does not name. It holds 13 reactions and 17 genes.
The model file names no subsystems; reactions are grouped by the subsystem or pathway that their identifiers have in BiGG, VMH, KEGG or MetaCyc, so a group may be only a fragment of its pathway.

1. (S)-alpha-hydroxyglutarate dehydrogenase, EC 1.1.1.272, 1.1.1.399
   (S)-2-Hydroxyglutarate + Nicotinamide adenine dinucleotide <-> 2-Oxoglutarate + H+ + Nicotinamide adenine dinucleotide - reduced  (cytosol)
   Genes: k141_99_65

2. D-serine dehydrogenase
   Nicotinamide adenine dinucleotide phosphate + D-Serine <-> 2-Aminomalonate semialdehyde + H+ + Nicotinamide adenine dinucleotide phosphate - reduced  (cytosol)
   Genes: k141_109_18

3. L-serine dehydrogenase, EC 1.1.1.276
   Nicotinamide adenine dinucleotide phosphate + L-Serine <-> 2-Aminomalonate semialdehyde + H+ + Nicotinamide adenine dinucleotide phosphate - reduced  (cytosol)
   Genes: k141_109_18

4. Glycerate kinase, EC 2.7.1.165, 2.7.1.31
   ATP + (R)-Glycerate -> D-Glycerate 2-phosphate + ADP + H+  (cytosol)
   Genes: k141_61_18

5. Homoserine dehydrogenase  NADH   irreversible, EC 1.1.1.3
   L-Aspartate 4-semialdehyde + H+ + Nicotinamide adenine dinucleotide - reduced -> L-Homoserine + Nicotinamide adenine dinucleotide  (cytosol)
   Genes: k141_0_37

6. Phosphoglycerate dehydrogenase, EC 1.1.1.95
   3-Phospho-D-glycerate + Nicotinamide adenine dinucleotide -> 3-Phosphohydroxypyruvate + H+ + Nicotinamide adenine dinucleotide - reduced  (cytosol)
   Genes: k141_109_5 or k141_15_14 or k141_19_116 or k141_99_65

7. Phosphoserine transaminase, EC 2.6.1.52
   3-Phosphohydroxypyruvate + L-Glutamate -> 2-Oxoglutarate + O-Phospho-L-serine  (cytosol)
   Genes: k141_15_13 or k141_37_53

8. Phosphoserine phosphatase (L-serine), EC 3.1.3.3
   H2O + O-Phospho-L-serine -> Phosphate + L-Serine  (cytosol)
   Genes: k141_27_17

9. Glycine hydroxymethyltransferase, reversible, EC 2.1.2.1
   L-Serine + 5,6,7,8-Tetrahydrofolate <-> Glycine + H2O + 5,10-Methylenetetrahydrofolate  (cytosol)
   Genes: k141_15_113

10. Glycine C-acetyltransferase, EC 2.3.1.29, 2.3.1.37
   Acetyl-CoA + Glycine <-> L-2-Amino-3-oxobutanoate + Coenzyme A  (cytosol)
   Genes: k141_19_190

11. L-serine deaminase, EC 4.3.1.15, 4.3.1.17, 4.3.1.19
   L-Serine -> Ammonium + Pyruvate  (cytosol)
   Genes: k141_38_80 or k141_99_48

12. D-serine deaminase, EC 4.3.1.18
   D-Serine -> Ammonium + Pyruvate  (cytosol)
   Genes: k141_38_80

13. L-threonine dehydrogenase, EC 1.1.1.103
   Nicotinamide adenine dinucleotide + L-Threonine -> L-2-Amino-3-oxobutanoate + H+ + Nicotinamide adenine dinucleotide - reduced  (cytosol)
   Genes: k141_19_189 or k141_49_52 or k141_84_12